fatty acid elongation -- saturated in an organism or community that the file does not name
Subsystem of MacPyrAA_SEED_model (natJimenez/eukaryo_methods), a genome-scale metabolic model of an organism or community that the file does not name. It holds 6 reactions and 4 genes.
The model file names no subsystems; reactions are grouped by the subsystem or pathway that their identifiers have in BiGG, VMH, KEGG or MetaCyc, so a group may be only a fragment of its pathway.

1. beta hydroxybutyryl acyl carrier protein dehydrase d0 (rxn18935_d0), EC 4.2.1.58
   Beta-3-hydroxybutyryl-ACPs -> H2O + Crotonyl-ACPs  (stroma_0)
   Genes: 8858367.g21820.t1 or 9424134.fgenesh2_kg.5__392__TRINITY_DN52769_c0_g1_i4

2. (3R)-3-hydroxyoctanoyl-[acyl-carrier protein] hydro-lyase (oct-2-enoyl-[acyl-carrier protein]-forming) (rxn18936_d0), EC 4.2.1.59
   3-Hydroxy-octanoyl-ACPs <-> H2O + (2E)-Octenoyl-[acp]  (stroma_0)
   Genes: 9424134.fgenesh2_kg.5__392__TRINITY_DN52769_c0_g1_i4 or 8858367.g21820.t1

3. 3-oxo-cis-vaccenoyl-[acyl-carrier protein] reductase (rxn25661_d0), EC 1.1.1.100
   NADP + (R)-3-hydroxy-cis-vacc-11-enoyl-[acp] <-> NADPH + H+ + 3-oxo-cis-vaccenoyl-ACPs  (stroma_0)
   Genes: 8863059.g342.t1 or 9389365.fgenesh2_kg.3__1269__TRINITY_DN33180_c0_g1_i4

4. 3-hydroxy-cis-vaccenoyl-[acyl-carrier protein] dehydratase (rxn25662_d0), EC 4.2.1.61
   (R)-3-hydroxy-cis-vacc-11-enoyl-[acp] -> H2O + a ( 2-trans-11-cis)-octadeca-2,11-dienoyl-[acyl-carrier protein]  (stroma_0)
   Genes: 8858367.g21820.t1 or 9424134.fgenesh2_kg.5__392__TRINITY_DN52769_c0_g1_i4

5. 3-oxo-stearoyl-[acyl-carrier protein] reductase (rxn25718_d0), EC 1.1.1.100
   NADP + O-(S-3R-hydroxyoctadecanoylpantetheine-4'-phosphoryl)-L-serine residue <-> NADPH + H+ + 3-Oxostearoyl-[acp]  (stroma_0)
   Genes: 9389365.fgenesh2_kg.3__1269__TRINITY_DN33180_c0_g1_i4 or 8863059.g342.t1

6. 3-hydroxystearoyl-[acyl-carrier protein] dehydratase (rxn25719_d0), EC 4.2.1.59
   O-(S-3R-hydroxyoctadecanoylpantetheine-4'-phosphoryl)-L-serine residue <-> H2O + (2E)-Octadecenoyl-[acp]  (stroma_0)
   Genes: 9424134.fgenesh2_kg.5__392__TRINITY_DN52769_c0_g1_i4 or 8858367.g21820.t1